Pathway: Microbial metabolism in diverse environments - Shewanella sp. ANA-3 (part 1 of 2)
KEGG pathway shn01120
Organism: Shewanella sp. ANA-3 (Prokaryotes > Bacteria > other Gammaproteobacteria > Shewanella)
The steps and any description are KEGG's general ones. This genome's genes are matched to them by orthology.
Class: Pathway map

[Pentose phosphate pathway (Pentose phosphate cycle) (module M00004, complete in this genome)]
Step 1: beta-D-Glucose 6-phosphate <=> D-Glucono-1,5-lactone 6-phosphate. beta-D-Glucose 6-phosphate + NADP+ <=> D-Glucono-1,5-lactone 6-phosphate + NADPH + H+ (R02736, EC 1.1.1.363, 1.1.1.49). Catalysed by glucose-6-phosphate 1-dehydrogenase: Shewana3_2151. Alternatively: beta-D-Glucose 6-phosphate + NAD+ <=> D-Glucono-1,5-lactone 6-phosphate + NADH + H+ (R10907, EC 1.1.1.363). Catalysed by glucose-6-phosphate 1-dehydrogenase: Shewana3_2151.
Step 2: D-Glucono-1,5-lactone 6-phosphate <=> 6-Phospho-D-gluconate. D-Glucono-1,5-lactone 6-phosphate + H2O <=> 6-Phospho-D-gluconate (R02035, EC 3.1.1.31). Catalysed by 6-phosphogluconolactonase: Shewana3_2150.
Step 3: 6-Phospho-D-gluconate <=> D-Ribulose 5-phosphate. 6-Phospho-D-gluconate + NADP+ <=> D-Ribulose 5-phosphate + CO2 + NADPH + H+ (R01528, EC 1.1.1.44). Catalysed by 6-phosphogluconate dehydrogenase: Shewana3_1677. Alternatively: 6-Phospho-D-gluconate + NAD+ <=> D-Ribulose 5-phosphate + CO2 + NADH + H+ (R10221, EC 1.1.1.343). Catalysed by 6-phosphogluconate dehydrogenase: Shewana3_1677.
Step 4: D-Ribulose 5-phosphate <=> D-Xylulose 5-phosphate (R01529, EC 5.1.3.1). Catalysed by ribulose-phosphate 3-epimerase: Shewana3_3888.
Step 5: From the product of step 3: D-Ribulose 5-phosphate <=> D-Ribose 5-phosphate. D-Ribose 5-phosphate <=> D-Ribulose 5-phosphate (R01056, EC 5.3.1.6). Catalysed by ribose 5-phosphate isomerase A: Shewana3_0978.
Step 6: D-Ribose 5-phosphate + D-Xylulose 5-phosphate <=> Sedoheptulose 7-phosphate + D-Glyceraldehyde 3-phosphate. Sedoheptulose 7-phosphate + D-Glyceraldehyde 3-phosphate <=> D-Ribose 5-phosphate + D-Xylulose 5-phosphate (R01641, EC 2.2.1.1). Catalysed by transketolase: Shewana3_3353.
Step 7: Sedoheptulose 7-phosphate + D-Glyceraldehyde 3-phosphate <=> D-Erythrose 4-phosphate + D-Fructose 6-phosphate (R08575, EC 2.2.1.2). Catalysed by transaldolase: Shewana3_3147.
Step 8: D-Erythrose 4-phosphate + D-Xylulose 5-phosphate <=> D-Fructose 6-phosphate + D-Glyceraldehyde 3-phosphate. D-Fructose 6-phosphate + D-Glyceraldehyde 3-phosphate <=> D-Erythrose 4-phosphate + D-Xylulose 5-phosphate (R01067, EC 2.2.1.1). Catalysed by transketolase: Shewana3_3353.
Step 9: D-Fructose 6-phosphate <=> alpha-D-Glucose 6-phosphate. alpha-D-Glucose 6-phosphate <=> D-Fructose 6-phosphate (R13199, EC 5.3.1.9). Catalysed by glucose-6-phosphate isomerase: Shewana3_3148.
Step 10: alpha-D-Glucose 6-phosphate <=> beta-D-Glucose 6-phosphate (R02739, EC 5.1.3.15, 5.3.1.9). Catalysed by glucose-6-phosphate 1-epimerase: Shewana3_2553; glucose-6-phosphate isomerase: Shewana3_3148.

[Methylcitrate cycle (module M00982, complete in this genome)]
Step 1: Oxaloacetate + Propanoyl-CoA <=> 2-Methylcitrate. 2-Methylcitrate + CoA <=> Propanoyl-CoA + Oxaloacetate + H2O (R00931, EC 2.3.3.5). Catalysed by 2-methylcitrate synthase: Shewana3_3826.
Step 2: 2-Methylcitrate <=> 2-Methyl-trans-aconitate. 2-Methylcitrate <=> 2-Methyl-trans-aconitate + H2O (R11263, EC 4.2.1.117). Catalysed by 2-methylcitrate dehydratase (2-methyl-trans-aconitate forming): Shewana3_3827.
Step 3: 2-Methyl-trans-aconitate <=> (Z)-But-2-ene-1,2,3-tricarboxylate (R11264, EC 5.3.3.-). Catalysed by 2-methylaconitate isomerase: Shewana3_3828.
Step 4: (Z)-But-2-ene-1,2,3-tricarboxylate <=> (2S,3R)-3-Hydroxybutane-1,2,3-tricarboxylate. (2S,3R)-3-Hydroxybutane-1,2,3-tricarboxylate <=> (Z)-But-2-ene-1,2,3-tricarboxylate + H2O (R04425, EC 4.2.1.99). Catalysed by aconitate hydratase 2 / 2-methylisocitrate dehydratase: Shewana3_0433.
Step 5: (2S,3R)-3-Hydroxybutane-1,2,3-tricarboxylate <=> Succinate. (2S,3R)-3-Hydroxybutane-1,2,3-tricarboxylate <=> Pyruvate + Succinate (R00409, EC 4.1.3.30). Catalysed by isocitrate/methylisocitrate lyase: Shewana3_2942; methylisocitrate lyase: Shewana3_3825.
Step 6: Succinate <=> Fumarate. Quinone + Succinate <=> Hydroquinone + Fumarate (R02164, EC 1.3.5.1). Catalysed by succinate dehydrogenase flavoprotein subunit: Shewana3_0403; succinate dehydrogenase flavoprotein subunit: Shewana3_1708; succinate dehydrogenase iron-sulfur subunit: Shewana3_1709; succinate dehydrogenase cytochrome b subunit: Shewana3_1706; succinate dehydrogenase membrane anchor subunit: Shewana3_1707; succinate dehydrogenase iron-sulfur subunit: Shewana3_0404; succinate dehydrogenase subunit C: Shewana3_0401, Shewana3_0402.
Step 7: Fumarate <=> (S)-Malate. (S)-Malate <=> Fumarate + H2O (R01082, EC 4.2.1.2). Catalysed by fumarate hydratase, class I: Shewana3_2302.
Step 8: (S)-Malate <=> Oxaloacetate. (S)-Malate + NAD+ <=> Oxaloacetate + NADH + H+ (R00342, EC 1.1.1.37). Catalysed by malate dehydrogenase: Shewana3_3509.

[Entner-Doudoroff pathway, glucose-6P => glyceraldehyde-3P + pyruvate (module M00008, complete in this genome)]
Step 1: beta-D-Glucose 6-phosphate <=> D-Glucono-1,5-lactone 6-phosphate. Reaction R02736 (Shewana3_2151), as in step 1 of module M00004.
Step 2: D-Glucono-1,5-lactone 6-phosphate <=> 6-Phospho-D-gluconate. Reaction R02035 (Shewana3_2150), as in step 2 of module M00004.
Step 3: 6-Phospho-D-gluconate <=> 2-Dehydro-3-deoxy-6-phospho-D-gluconate. 6-Phospho-D-gluconate <=> 2-Dehydro-3-deoxy-6-phospho-D-gluconate + H2O (R02036, EC 4.2.1.12). Catalysed by phosphogluconate dehydratase: Shewana3_2149.
Step 4: 2-Dehydro-3-deoxy-6-phospho-D-gluconate <=> D-Glyceraldehyde 3-phosphate + Pyruvate (R05605, EC 4.1.2.14). Catalysed by 2-dehydro-3-deoxyphosphogluconate aldolase / (4S)-4-hydroxy-2-oxoglutarate aldolase: Shewana3_2148.

[Assimilatory sulfate reduction, sulfate => H2S (module M00176, complete in this genome)]
Step 1: Sulfate <=> Adenylyl sulfate. ATP + Sulfate <=> Diphosphate + Adenylyl sulfate (R00529, EC 2.7.7.4). Catalysed by sulfate adenylyltransferase subunit 1: Shewana3_0864; sulfate adenylyltransferase subunit 2: Shewana3_0863.
Step 2: Adenylyl sulfate <=> 3'-Phosphoadenylyl sulfate. ATP + Adenylyl sulfate <=> ADP + 3'-Phosphoadenylyl sulfate (R00509, EC 2.7.1.25). Catalysed by adenylylsulfate kinase: Shewana3_0866.
Step 3: 3'-Phosphoadenylyl sulfate <=> Sulfite. Thioredoxin + 3'-Phosphoadenylyl sulfate <=> Thioredoxin disulfide + Sulfite + Adenosine 3',5'-bisphosphate (R02021, EC 1.8.4.8). Catalysed by phosphoadenosine phosphosulfate reductase: Shewana3_0857.
Step 4: Sulfite <=> Hydrogen sulfide. Hydrogen sulfide + 3 NADP+ + 3 H2O <=> Sulfite + 3 NADPH + 3 H+ (R00858, EC 1.8.1.2). Catalysed by sulfite reductase (NADPH) flavoprotein alpha-component: Shewana3_0855; sulfite reductase (NADPH) hemoprotein beta-component: Shewana3_0856.

[Phosphate acetyltransferase-acetate kinase pathway, acetyl-CoA => acetate (module M00579, complete in this genome)]
Step 1: Acetyl-CoA <=> Acetyl phosphate. Acetyl-CoA + Orthophosphate <=> CoA + Acetyl phosphate (R00230, EC 2.3.1.8). Catalysed by phosphate acetyltransferase: Shewana3_1551.
Step 2: Acetyl phosphate <=> Acetate. ATP + Acetate <=> ADP + Acetyl phosphate (R00315, EC 2.7.2.1). Catalysed by acetate kinase: Shewana3_1552.

[Reductive pentose phosphate cycle (Calvin cycle) (module M00165, partly present)]
Step 1: CO2 + D-Ribulose 1,5-bisphosphate <=> 3-Phospho-D-glycerate. Reaction R00024. No gene is listed for this step.
Step 2: 3-Phospho-D-glycerate <=> 3-Phospho-D-glyceroyl phosphate. ATP + 3-Phospho-D-glycerate <=> ADP + 3-Phospho-D-glyceroyl phosphate (R01512, EC 2.7.2.3). Catalysed by phosphoglycerate kinase: Shewana3_3351.
Step 3: 3-Phospho-D-glyceroyl phosphate <=> D-Glyceraldehyde 3-phosphate. D-Glyceraldehyde 3-phosphate + Orthophosphate + NAD+ <=> 3-Phospho-D-glyceroyl phosphate + NADH + H+ (R01061, EC 1.2.1.12). Catalysed by glyceraldehyde 3-phosphate dehydrogenase (phosphorylating): Shewana3_2122, Shewana3_2124.
Step 4: D-Glyceraldehyde 3-phosphate <=> Glycerone phosphate (R01015, EC 5.3.1.1). Catalysed by triosephosphate isomerase (TIM): Shewana3_1026.
Step 5: D-Glyceraldehyde 3-phosphate + Glycerone phosphate <=> D-Fructose 1,6-bisphosphate. D-Fructose 1,6-bisphosphate <=> Glycerone phosphate + D-Glyceraldehyde 3-phosphate (R01068, EC 4.1.2.13). Catalysed by fructose-bisphosphate aldolase, class II: Shewana3_3350.
Step 6: D-Fructose 1,6-bisphosphate <=> D-Fructose 6-phosphate. D-Fructose 1,6-bisphosphate + H2O <=> D-Fructose 6-phosphate + Orthophosphate (R00762, EC 3.1.3.11). Catalysed by fructose-1,6-bisphosphatase I: Shewana3_0648.
Step 7: D-Fructose 6-phosphate + D-Glyceraldehyde 3-phosphate <=> D-Erythrose 4-phosphate + D-Xylulose 5-phosphate. Reaction R01067 (Shewana3_3353), as in step 8 of module M00004.
Step 8: D-Erythrose 4-phosphate + Glycerone phosphate <=> Sedoheptulose 1,7-bisphosphate. Sedoheptulose 1,7-bisphosphate <=> Glycerone phosphate + D-Erythrose 4-phosphate (R01829, EC 4.1.2.13). Catalysed by fructose-bisphosphate aldolase, class II: Shewana3_3350.
Step 9: From the product of step 7: D-Erythrose 4-phosphate + D-Fructose 6-phosphate <=> Sedoheptulose 7-phosphate + D-Glyceraldehyde 3-phosphate. Reaction R08575 (Shewana3_3147), as in step 7 of module M00004.
Step 10: From the product of step 8: Sedoheptulose 1,7-bisphosphate <=> Sedoheptulose 7-phosphate. Reaction R01845. No gene is listed for this step.
Step 11: Sedoheptulose 7-phosphate + D-Glyceraldehyde 3-phosphate <=> D-Ribose 5-phosphate + D-Xylulose 5-phosphate. Reaction R01641 (Shewana3_3353), as in step 6 of module M00004.
Step 12: D-Ribose 5-phosphate <=> D-Ribulose 5-phosphate. Reaction R01056 (Shewana3_0978), as in step 5 of module M00004.
Step 13: From the product of step 11: D-Xylulose 5-phosphate <=> D-Ribulose 5-phosphate. Reaction R01529 (Shewana3_3888), as in step 4 of module M00004.
Step 14: D-Ribulose 5-phosphate <=> D-Ribulose 1,5-bisphosphate. Reaction R01523. No gene is listed for this step.

[Reductive citrate cycle (Arnon-Buchanan cycle) (module M00173, partly present)]
Step 1: Acetyl-CoA <=> Pyruvate. Reaction R01196 or R10866. No gene is listed for this step.
Step 2: Pyruvate <=> Phosphoenolpyruvate. ATP + Pyruvate + H2O <=> AMP + Phosphoenolpyruvate + Orthophosphate (R00199, EC 2.7.9.2). Catalysed by pyruvate, water dikinase: Shewana3_1736.
Step 3: Phosphoenolpyruvate <=> Oxaloacetate. Orthophosphate + Oxaloacetate <=> H2O + Phosphoenolpyruvate + CO2 (R00345, EC 4.1.1.31). Catalysed by phosphoenolpyruvate carboxylase: Shewana3_3906.
Step 4: Oxaloacetate <=> (S)-Malate. Reaction R00342 (Shewana3_3509), as in step 8 of module M00982.
Step 5: (S)-Malate <=> Fumarate. Reaction R01082 (Shewana3_2302), as in step 7 of module M00982.
Step 6: Fumarate <=> Succinate. Reaction R02164 (Shewana3_0403, Shewana3_1708, Shewana3_1709, Shewana3_1706, Shewana3_1707, Shewana3_0404, Shewana3_0401, Shewana3_0402), as in step 6 of module M00982.
Step 7: Succinate <=> Succinyl-CoA. ATP + Succinate + CoA <=> ADP + Orthophosphate + Succinyl-CoA (R00405, EC 6.2.1.5). Catalysed by succinyl-CoA synthetase alpha subunit: Shewana3_1713; succinyl-CoA synthetase beta subunit: Shewana3_1712.
Step 8: Succinyl-CoA <=> 2-Oxoglutarate. Reaction R01197. No gene is listed for this step.
Step 9: 2-Oxoglutarate <=> Isocitrate. Isocitrate + NADP+ <=> 2-Oxoglutarate + CO2 + NADPH + H+ (R00267, EC 1.1.1.42). Catalysed by isocitrate dehydrogenase: Shewana3_1750.
Step 10: Isocitrate <=> cis-Aconitate. Isocitrate <=> cis-Aconitate + H2O (R01900, EC 4.2.1.3). Catalysed by aconitate hydratase 2 / 2-methylisocitrate dehydratase: Shewana3_0433.
Step 11: cis-Aconitate <=> Citrate. Citrate <=> cis-Aconitate + H2O (R01325, EC 4.2.1.3). Catalysed by aconitate hydratase 2 / 2-methylisocitrate dehydratase: Shewana3_0433.
Step 12: Citrate <=> (3S)-Citryl-CoA. Reaction R01322. No gene is listed for this step.
Step 13: (3S)-Citryl-CoA <=> Oxaloacetate + Acetyl-CoA. Reaction R00354. No gene is listed for this step.

[Formaldehyde assimilation, serine pathway (module M00346, partly present)]
Step 1: Glycine <=> L-Serine. 5,10-Methylenetetrahydrofolate + Glycine + H2O <=> Tetrahydrofolate + L-Serine (R00945, EC 2.1.2.1). Catalysed by glycine hydroxymethyltransferase: Shewana3_1094.
Step 2: L-Serine <=> Hydroxypyruvate. L-Serine + Glyoxylate <=> Hydroxypyruvate + Glycine (R00588, EC 2.6.1.45). Catalysed by alanine-glyoxylate transaminase / serine-glyoxylate transaminase / serine-pyruvate transaminase: Shewana3_0360.
Step 3: Hydroxypyruvate <=> D-Glycerate. D-Glycerate + NAD+ <=> Hydroxypyruvate + NADH + H+ (R01388, EC 1.1.1.29). Catalysed by glycerate dehydrogenase: Shewana3_3201.
Step 4: D-Glycerate <=> 2-Phospho-D-glycerate. D-Glycerate + ATP <=> 2-Phospho-D-glycerate + ADP (R08572, EC 2.7.1.165). Catalysed by glycerate 2-kinase: Shewana3_2685.
Step 5: 2-Phospho-D-glycerate <=> Phosphoenolpyruvate. 2-Phospho-D-glycerate <=> Phosphoenolpyruvate + H2O (R00658, EC 4.2.1.11). Catalysed by enolase 1/2/3: Shewana3_1116.
Step 6: Phosphoenolpyruvate <=> Oxaloacetate. Reaction R00345 (Shewana3_3906), as in step 3 of module M00173.
Step 7: Oxaloacetate <=> (S)-Malate. Reaction R00342 (Shewana3_3509), as in step 8 of module M00982.
Step 8: (S)-Malate <=> L-Malyl-CoA. Reaction R01256. No gene is listed for this step.
Step 9: L-Malyl-CoA <=> Glyoxylate. Reaction R00473. No gene is listed for this step.
Step 10: Glyoxylate <=> Glycine. Reaction R00588 (Shewana3_0360), as in step 2 of module M00346.

[Dissimilatory nitrate reduction, nitrate => ammonia (module M00530, partly present)]
Step 1: Nitrate => Nitrite. Nitrite + Acceptor + H2O <=> Nitrate + Reduced acceptor (R00798, EC 1.7.99.-). Catalysed by nitrate reductase (cytochrome): Shewana3_1900, Shewana3_3430; nitrate reductase (cytochrome), electron transfer subunit: Shewana3_1901, Shewana3_3433. Alternatively: 2 Ferrocytochrome + Nitrate <=> 2 Ferricytochrome + Nitrite + H2O (R03071, EC 1.9.6.1). Catalysed by nitrate reductase (cytochrome): Shewana3_1900, Shewana3_3430.
Step 2: Nitrite <=> Ammonia. Ammonia + 2 H2O + 6 Ferricytochrome c <=> Nitrite + 6 Ferrocytochrome c + 6 H+ (R05712, EC 1.7.2.2). Catalysed by nitrite reductase (cytochrome c-552): Shewana3_0658, Shewana3_2363.

[Further reactions]
Acetyl-CoA <=> Malonyl-CoA. ATP + Acetyl-CoA + HCO3- <=> ADP + Orthophosphate + Malonyl-CoA (R00742, EC 6.4.1.2). Catalysed by acetyl-CoA carboxylase biotin carboxyl carrier protein: Shewana3_0510.
3-Hydroxypropionyl-CoA <=> Propenoyl-CoA. 3-Hydroxypropionyl-CoA <=> Propenoyl-CoA + H2O (R03045, EC 4.2.1.17). Catalysed by 3-hydroxyacyl-CoA dehydrogenase / enoyl-CoA hydratase / 3-hydroxybutyryl-CoA epimerase: Shewana3_1461; 3-hydroxyacyl-CoA dehydrogenase / enoyl-CoA hydratase / 3-hydroxybutyryl-CoA epimerase / enoyl-CoA isomerase: Shewana3_0024.
Crotonoyl-CoA <=> (S)-3-Hydroxybutanoyl-CoA. (S)-3-Hydroxybutanoyl-CoA <=> Crotonoyl-CoA + H2O (R03026, EC 4.2.1.17). Catalysed by 3-hydroxyacyl-CoA dehydrogenase / enoyl-CoA hydratase / 3-hydroxybutyryl-CoA epimerase: Shewana3_1461; 3-hydroxyacyl-CoA dehydrogenase / enoyl-CoA hydratase / 3-hydroxybutyryl-CoA epimerase / enoyl-CoA isomerase: Shewana3_0024.
(S)-3-Hydroxybutanoyl-CoA <=> Acetoacetyl-CoA. (S)-3-Hydroxybutanoyl-CoA + NAD+ <=> Acetoacetyl-CoA + NADH + H+ (R01975, EC 1.1.1.35). Catalysed by 3-hydroxyacyl-CoA dehydrogenase / enoyl-CoA hydratase / 3-hydroxybutyryl-CoA epimerase: Shewana3_1461; 3-hydroxyacyl-CoA dehydrogenase / enoyl-CoA hydratase / 3-hydroxybutyryl-CoA epimerase / enoyl-CoA isomerase: Shewana3_0024.
Acetoacetyl-CoA <=> Acetyl-CoA. 2 Acetyl-CoA <=> CoA + Acetoacetyl-CoA (R00238, EC 2.3.1.16, 2.3.1.9). Catalysed by acetyl-CoA C-acetyltransferase: Shewana3_2771; acetyl-CoA acyltransferase: Shewana3_0023, Shewana3_1460.
Acetaldehyde <=> Acetyl-CoA. Acetaldehyde + CoA + NAD+ <=> Acetyl-CoA + NADH + H+ (R00228, EC 1.2.1.10). Catalysed by acetaldehyde dehydrogenase / alcohol dehydrogenase: Shewana3_1788.
Oxaloacetate + Acetyl-CoA <=> Citrate. Citrate + CoA <=> Acetyl-CoA + H2O + Oxaloacetate (R00351, EC 2.3.3.1, 2.3.3.5). Catalysed by citrate synthase: Shewana3_1705; 2-methylcitrate synthase: Shewana3_3826.
Isocitrate <=> Oxalosuccinate. Isocitrate + NADP+ <=> Oxalosuccinate + NADPH + H+ (R01899, EC 1.1.1.42). Catalysed by isocitrate dehydrogenase: Shewana3_1750.
Oxalosuccinate <=> 2-Oxoglutarate. Oxalosuccinate <=> 2-Oxoglutarate + CO2 (R00268, EC 1.1.1.42). Catalysed by isocitrate dehydrogenase: Shewana3_1750.
2-Oxoglutarate <=> L-Glutamate. L-Glutamate + NADP+ + H2O <=> 2-Oxoglutarate + Ammonia + NADPH + H+ (R00248, EC 1.4.1.13). Catalysed by glutamate synthase (NADPH) large chain: Shewana3_3050; glutamate synthase (NADPH) small chain: Shewana3_3051.
5-Aminopentanoate <=> 5-Oxopentanoate. 5-Aminopentanoate + 2-Oxoglutarate <=> 5-Oxopentanoate + L-Glutamate (R02274, EC 2.6.1.48). Catalysed by 4-aminobutyrate aminotransferase / (S)-3-amino-2-methylpropionate transaminase / 5-aminovalerate transaminase: Shewana3_3091.
5-Oxopentanoate <=> Glutarate. 5-Oxopentanoate + NAD+ + H2O <=> Glutarate + NADH + H+ (R02401, EC 1.2.1.20). Catalysed by succinate-semialdehyde dehydrogenase / glutarate-semialdehyde dehydrogenase: Shewana3_3092.
5-Carboxy-2-pentenoyl-CoA <=> (3S)-3-Hydroxyadipyl-CoA. 5-Carboxy-2-pentenoyl-CoA + H2O <=> (3S)-3-Hydroxyadipyl-CoA (R06942, EC 4.2.1.17). Catalysed by 3-hydroxyacyl-CoA dehydrogenase / enoyl-CoA hydratase / 3-hydroxybutyryl-CoA epimerase: Shewana3_1461; 3-hydroxyacyl-CoA dehydrogenase / enoyl-CoA hydratase / 3-hydroxybutyryl-CoA epimerase / enoyl-CoA isomerase: Shewana3_0024.
(3S)-3-Hydroxyadipyl-CoA <=> 3-Oxoadipyl-CoA. (3S)-3-Hydroxyadipyl-CoA + NAD+ <=> 3-Oxoadipyl-CoA + NADH + H+ (R06941, EC 1.1.1.35). Catalysed by 3-hydroxyacyl-CoA dehydrogenase / enoyl-CoA hydratase / 3-hydroxybutyryl-CoA epimerase: Shewana3_1461; 3-hydroxyacyl-CoA dehydrogenase / enoyl-CoA hydratase / 3-hydroxybutyryl-CoA epimerase / enoyl-CoA isomerase: Shewana3_0024.
3-Oxoadipyl-CoA <=> Succinyl-CoA. Succinyl-CoA + Acetyl-CoA <=> CoA + 3-Oxoadipyl-CoA (R00829, EC 2.3.1.16). Catalysed by acetyl-CoA acyltransferase: Shewana3_0023, Shewana3_1460.
Acetate <=> Acetyl-CoA. ATP + Acetate + CoA <=> AMP + Diphosphate + Acetyl-CoA (R00235, EC 6.2.1.1). Catalysed by acetyl-CoA synthetase: Shewana3_2523.
Formate + Tetrahydrofolate <=> 10-Formyltetrahydrofolate. Tetrahydrofolate + Formate + ATP <=> ADP + Orthophosphate + 10-Formyltetrahydrofolate (R00943, EC 6.3.4.3). Catalysed by formate--tetrahydrofolate ligase: Shewana3_0560.
10-Formyltetrahydrofolate <=> 5,10-Methenyltetrahydrofolate. 5,10-Methenyltetrahydrofolate + H2O <=> 10-Formyltetrahydrofolate + H+ (R01655, EC 3.5.4.9). Catalysed by methylenetetrahydrofolate dehydrogenase (NADP+) / methenyltetrahydrofolate cyclohydrolase: Shewana3_2663.
5,10-Methenyltetrahydrofolate <=> 5,10-Methylenetetrahydrofolate. 5,10-Methylenetetrahydrofolate + NADP+ <=> 5,10-Methenyltetrahydrofolate + NADPH (R01220, EC 1.5.1.5). Catalysed by methylenetetrahydrofolate dehydrogenase (NADP+) / methenyltetrahydrofolate cyclohydrolase: Shewana3_2663.
5,10-Methylenetetrahydrofolate <=> 5-Methyltetrahydrofolate. 5-Methyltetrahydrofolate + NAD+ <=> 5,10-Methylenetetrahydrofolate + NADH + H+ (R07168, EC 1.5.1.54). Catalysed by methylenetetrahydrofolate reductase (NADH): Shewana3_3612.
(2R)-3-Sulfolactate <=> 3-Sulfopyruvate. (2R)-3-Sulfolactate + NAD+ <=> 3-Sulfopyruvate + NADH + H+ (R07136, EC 1.1.1.37). Catalysed by malate dehydrogenase: Shewana3_3509.
L-Aspartate <=> 4-Phospho-L-aspartate. ATP + L-Aspartate <=> ADP + 4-Phospho-L-aspartate (R00480, EC 2.7.2.4). Catalysed by aspartate kinase: Shewana3_0652, Shewana3_1129; bifunctional aspartokinase / homoserine dehydrogenase 1: Shewana3_1139; bifunctional aspartokinase / homoserine dehydrogenase 2: Shewana3_3613.
4-Phospho-L-aspartate <=> L-Aspartate 4-semialdehyde. L-Aspartate 4-semialdehyde + Orthophosphate + NADP+ <=> 4-Phospho-L-aspartate + NADPH + H+ (R02291, EC 1.2.1.11). Catalysed by aspartate-semialdehyde dehydrogenase: Shewana3_1477.
L-Ribulose 5-phosphate <=> D-Xylulose 5-phosphate (R05850, EC 5.1.3.4). Catalysed by L-ribulose-5-phosphate 4-epimerase: Shewana3_2065.
3-Oxopropanoate <=> Acetyl-CoA. 3-Oxopropanoate + CoA + NAD+ <=> Acetyl-CoA + CO2 + NADH + H+ (R00705, EC 1.2.1.18, 1.2.1.27). Catalysed by malonate-semialdehyde dehydrogenase (acetylating) / methylmalonate-semialdehyde dehydrogenase: Shewana3_2770, Shewana3_3107.
3-Oxopropanoate <=> Acetyl-CoA. 3-Oxopropanoate + CoA + NADP+ <=> Acetyl-CoA + CO2 + NADPH + H+ (R00706, EC 1.2.1.18). Catalysed by malonate-semialdehyde dehydrogenase (acetylating) / methylmalonate-semialdehyde dehydrogenase: Shewana3_2770, Shewana3_3107.
Oxaloacetate <=> Phosphoenolpyruvate. ATP + Oxaloacetate <=> ADP + Phosphoenolpyruvate + CO2 (R00341, EC 4.1.1.49). Catalysed by phosphoenolpyruvate carboxykinase (ATP): Shewana3_0147.
(S)-Malate <=> Pyruvate + CO2. (S)-Malate + NADP+ <=> Pyruvate + CO2 + NADPH + H+ (R00216, EC 1.1.1.40). Catalysed by malate dehydrogenase (oxaloacetate-decarboxylating)(NADP+): Shewana3_3669.
3-(Methylthio)propanoyl-CoA <=> 3-(Methylthio)acryloyl-CoA. 3-(Methylthio)propanoyl-CoA + Acceptor <=> 3-(Methylthio)acryloyl-CoA + Reduced acceptor (R11130, EC 1.3.99.41). Catalysed by 3-(methylsulfanyl)propanoyl-CoA dehydrogenase: Shewana3_1984, Shewana3_2552.
Thiosulfate <=> Tetrathionate. 2 Thiosulfate + 2 Ferricytochrome c <=> Tetrathionate + 2 Ferrocytochrome c (R00029, EC 1.8.2.2). Catalysed by thiosulfate dehydrogenase: Shewana3_3606.
Nitric oxide <=> Nitrous oxide. 2 Nitric oxide + 2 Ferrocytochrome c + 2 H+ <=> Nitrous oxide + 2 Ferricytochrome c + H2O (R00294, EC 1.7.2.5). Catalysed by nitric oxide reductase subunit B: Shewana3_0846.
Acetaldehyde <=> Acetate. Acetaldehyde + NADP+ + H2O <=> Acetate + NADPH + H+ (R00711, EC 1.2.1.-). Catalysed by aldehyde dehydrogenase: Shewana3_0250.
Glycolate <=> Glyoxylate. Glycolate + NAD+ <=> Glyoxylate + NADH + H+ (R00717, EC 1.1.1.29). Catalysed by glycerate dehydrogenase: Shewana3_3201.
Succinate <=> Fumarate. Succinate + 2 Ferricytochrome c <=> Fumarate + 2 Ferrocytochrome c (R13137, EC 1.3.2.4). Catalysed by fumarate reductase (cytochrome): Shewana3_3318.
Fumarate + Acetoacetate <=> 4-Fumarylacetoacetate. Acetoacetate + Fumarate <=> 4-Fumarylacetoacetate + H2O (R01364, EC 3.7.1.2). Catalysed by fumarylacetoacetate (FAA) hydrolase: Shewana3_2778.
(S)-Malate <=> Glyoxylate. (S)-Malate + CoA <=> Acetyl-CoA + H2O + Glyoxylate (R00472, EC 2.3.3.9). Catalysed by malate synthase: Shewana3_2943.
Pyruvate <=> Phosphoenolpyruvate. ATP + Pyruvate <=> ADP + Phosphoenolpyruvate (R00200, EC 2.7.1.40). Catalysed by pyruvate kinase: Shewana3_2153.
Pyruvate <=> Acetyl-CoA. Pyruvate + CoA + NAD+ <=> Acetyl-CoA + CO2 + NADH + H+ (R00209, EC 1.2.1.104). Catalysed by pyruvate dehydrogenase E1 component: Shewana3_0426; dihydrolipoyl dehydrogenase: Shewana3_0428; pyruvate dehydrogenase E2 component (dihydrolipoyllysine-residue acetyltransferase): Shewana3_0427.
Pyruvate <=> Acetyl-CoA. Acetyl-CoA + Formate <=> CoA + Pyruvate (R00212, EC 2.3.1.54). Catalysed by formate C-acetyltransferase: Shewana3_1555.
Succinate semialdehyde <=> Succinate. Succinate semialdehyde + NAD+ + H2O <=> Succinate + NADH + H+ (R00713, EC 1.2.1.16). Catalysed by succinate-semialdehyde dehydrogenase / glutarate-semialdehyde dehydrogenase: Shewana3_3092.
Succinate semialdehyde <=> Succinate. Succinate semialdehyde + NADP+ + H2O <=> Succinate + NADPH + H+ (R00714, EC 1.2.1.16, 1.2.1.79). Catalysed by succinate-semialdehyde dehydrogenase / glutarate-semialdehyde dehydrogenase: Shewana3_3092.
L-Glutamate <=> L-Glutamine. 2 L-Glutamate + NADP+ <=> L-Glutamine + 2-Oxoglutarate + NADPH + H+ (R00114, EC 1.4.1.13). Catalysed by glutamate synthase (NADPH) large chain: Shewana3_3050; glutamate synthase (NADPH) small chain: Shewana3_3051.
L-Glutamate <=> 2-Oxoglutarate. L-Glutamate + NAD+ + H2O <=> 2-Oxoglutarate + Ammonia + NADH + H+ (R00243, EC 1.4.1.2). Catalysed by glutamate dehydrogenase: Shewana3_1785.
2-Oxoglutarate <=> Succinyl-CoA. 2-Oxoglutarate + CoA + NAD+ <=> Succinyl-CoA + CO2 + NADH + H+ (R08549, EC 1.2.1.105). Catalysed by 2-oxoglutarate dehydrogenase E1 component: Shewana3_1710; dihydrolipoyl dehydrogenase: Shewana3_0428; 2-oxoglutarate dehydrogenase E2 component (dihydrolipoamide succinyltransferase): Shewana3_1711.
